Polyamine metabolism in Chlamydomonas reinhardtii
Subsystem of iCre1355_mixo (FarukEfe/McMasterU-iGEM-2025-Modelling), a genome-scale metabolic model of Chlamydomonas reinhardtii. It holds 8 reactions and 15 genes.

1. agmatine deiminase, nucleus (AGDIn), EC 3.5.3.12
   Agmatine + H2O + H+ => N-carbamoylputrescine + Ammonium  (nucleus)
   Genes: Cre01.g009350.t1.2 or Cre01.g053300.t1.1

2. arginine decarboxylase, mitochondrial (ARDC)
   L-Arginine + H+ => Agmatine + CO2  (mitochondria)
   Genes: Cre02.g105150.t1.1

3. agmatine deiminase, mitochondria (AGDI), EC 3.5.3.12
   Agmatine + H2O + H+ => N-carbamoylputrescine + Ammonium  (mitochondria)
   Genes: Cre01.g009350.t1.2 or Cre01.g053300.t1.1

4. N-carbamoylputrescine amidase (CMPA), EC 3.5.1.53
   N-carbamoylputrescine + H2O + H+ => Putrescine + CO2 + Ammonium  (mitochondria)
   Genes: Cre12.g535750.t1.1 or Cre01.g035300.t1.2

5. putrescine:oxygen oxidoreductase (PTOR), EC 1.4.3.10, 1.4.3.22, 1.4.3.6
   Putrescine + O2 + H2O <=> 4-Aminobutanal + Ammonium + Hydrogen peroxide  (mitochondria)
   Genes: Cre13.g572750.t1.1 or Cre13.g572750.t2.1 or Cre13.g572750.t3.1

6. 4-Aminobutyraldehyde:NAD+ oxidoreductase (ABOR), EC 1.2.1, 1.2.1.3
   4-Aminobutanal + NADP+ + H2O => 4-Aminobutanoate + NADPH + 2 H+  (mitochondria)
   Genes: Cre12.g500150.t1.1

7. ornithine decarboxylase (ORDC)
   L-Ornithine + H+ => Putrescine + CO2  (cytosol)
   Genes: Cre16.g683371.t1.1 or Cre03.g159500.t1.2 or Cre03.g159500.t2.1 or Cre03.g159500.t3.1 or Cre03.g159500.t4.1 or Cre03.g159500.t5.1

8. ornithine decarboxylase, chloroplast (ORDCh), EC 4.1.1.17
   L-Ornithine + H+ => Putrescine + CO2  (chloroplast)
   Genes: Cre16.g683371.t1.1 or Cre03.g159500.t1.2 or Cre03.g159500.t2.1 or Cre03.g159500.t3.1 or Cre03.g159500.t4.1 or Cre03.g159500.t5.1